One subsystem of FSW8-bin-3 (celawson87/reverseEcology), a genome-scale metabolic model of an organism or community that the file does not name: 23 reactions and 10 genes.
The model file names no subsystems; reactions are grouped by the subsystem or pathway that their identifiers have in BiGG, VMH, KEGG or MetaCyc, so a group may be only a fragment of its pathway.

1. Dodecanoyl acyl carrier protein malonyl CoA C acyltransferasedecarboxylating oxoacyl and enoyl reducing, EC 1.3.1.9, 2.3.1.86
   NADH + H+ + (2E)-Dodecenoyl-[acp] -> NAD + Dodecanoyl-ACP  (cytosol)
   Genes: FSW8-bin-3_CDS_2929

2. dodecanoyl acyl carrier protein malonyl acyl carrier protein C acyltransferase decarboxylating, EC 2.3.1.179, 2.3.1.180, 2.3.1.41
   H+ + Dodecanoyl-ACP + Malonyl-acyl-carrierprotein- -> CO2 + 3-oxotetradecanoyl-acp + ACP  (cytosol)
   Genes: FSW8-bin-3_CDS_1665 or FSW8-bin-3_CDS_2514

3. 3R 3 Hydroxytetradecanoyl acyl carrier protein NADP oxidoreductase, EC 1.1.1.100, 2.3.1.85, 2.3.1.86
   NADP + HMA <-> NADPH + H+ + 3-oxotetradecanoyl-acp  (cytosol)
   Genes: FSW8-bin-3_CDS_2980 or FSW8-bin-3_CDS_2000 or FSW8-bin-3_CDS_2664 or FSW8-bin-3_CDS_2126 or FSW8-bin-3_CDS_2299 or FSW8-bin-3_CDS_2930

4. Decanoyl acyl carrier protein malonyl CoA C acyltransferasedecarboxylating oxoacyl and enoyl reducing, EC 1.3.1.9, 2.3.1.86
   NADH + H+ + (2E)-Decenoyl-[acp] -> NAD + Decanoyl-ACP  (cytosol)
   Genes: FSW8-bin-3_CDS_2929

5. Decanoyl acyl carrier protein malonyl acyl carrier protein C acyltransferase decarboxylating, EC 2.3.1.179, 2.3.1.180, 2.3.1.41
   H+ + Decanoyl-ACP + Malonyl-acyl-carrierprotein- -> CO2 + 3-oxododecanoyl-acp + ACP  (cytosol)
   Genes: FSW8-bin-3_CDS_2514 or FSW8-bin-3_CDS_1665

6. (3R)-3-Hydroxydodecanoyl-[acyl-carrier-protein]:NADP+ oxidoreductase, EC 1.1.1.100, 2.3.1.85, 2.3.1.86
   NADP + D-3-Hydroxydodecanoyl-[acp] <-> NADPH + H+ + 3-oxododecanoyl-acp  (cytosol)
   Genes: FSW8-bin-3_CDS_2930 or FSW8-bin-3_CDS_2299 or FSW8-bin-3_CDS_2126 or FSW8-bin-3_CDS_2664 or FSW8-bin-3_CDS_2980 or FSW8-bin-3_CDS_2000

7. (3R)-3-Hydroxypalmitoyl-[acyl-carrier-protein]:NADP+ oxidoreductase, EC 1.1.1.100, 2.3.1.85, 2.3.1.86
   NADP + R-3-hydroxypalmitoyl-acyl-carrierprotein- <-> NADPH + H+ + 3-oxohexadecanoyl-acp  (cytosol)
   Genes: FSW8-bin-3_CDS_2126 or FSW8-bin-3_CDS_2980 or FSW8-bin-3_CDS_2000 or FSW8-bin-3_CDS_2664 or FSW8-bin-3_CDS_2299 or FSW8-bin-3_CDS_2930

8. Butyryl acyl carrier protein malonyl CoA C acyltransferasedecarboxylating oxoacyl and enoyl reducing, EC 1.3.1.9, 2.3.1.86
   NADH + H+ + But-2-enoyl-[acyl-carrier protein] -> NAD + Butyryl-ACP  (cytosol)
   Genes: FSW8-bin-3_CDS_2929

9. butyryl acyl carrier protein malonyl acyl carrier protein C acyltransferase decarboxylating, EC 2.3.1.179, 2.3.1.180, 2.3.1.41
   H+ + Butyryl-ACP + Malonyl-acyl-carrierprotein- -> CO2 + 3-Oxohexanoyl-[acp] + ACP  (cytosol)
   Genes: FSW8-bin-3_CDS_2514 or FSW8-bin-3_CDS_1665

10. (3R)-3-Hydroxyhexanoyl-[acyl-carrier-protein]:NADP+ oxidoreductase, EC 1.1.1.100, 2.3.1.85, 2.3.1.86
   NADP + D-3-Hydroxyhexanoyl-[acp] <-> NADPH + H+ + 3-Oxohexanoyl-[acp]  (cytosol)
   Genes: FSW8-bin-3_CDS_2930 or FSW8-bin-3_CDS_2299 or FSW8-bin-3_CDS_2980 or FSW8-bin-3_CDS_2000 or FSW8-bin-3_CDS_2664 or FSW8-bin-3_CDS_2126

11. (3R)-3-Hydroxydecanoyl-[acyl-carrier-protein]:NADP+ oxidoreductase, EC 1.1.1.100, 2.3.1.85, 2.3.1.86
   NADP + (R)-3-Hydroxydecanoyl-[acyl-carrier protein] <-> NADPH + H+ + 3-oxodecanoyl-acp  (cytosol)
   Genes: FSW8-bin-3_CDS_2126 or FSW8-bin-3_CDS_2980 or FSW8-bin-3_CDS_2000 or FSW8-bin-3_CDS_2664 or FSW8-bin-3_CDS_2299 or FSW8-bin-3_CDS_2930

12. Acyl acyl carrier protein malonyl acyl carrier protein C acyltransferase decarboxylating, EC 2.3.1.179, 2.3.1.180, 2.3.1.41
   H+ + Malonyl-acyl-carrierprotein- + Acetyl-ACP -> CO2 + Acetoacetyl-ACP + ACP  (cytosol)
   Genes: FSW8-bin-3_CDS_1665 or FSW8-bin-3_CDS_2514

13. (3R)-3-Hydroxybutanoyl-[acyl-carrier protein]:NADP+ oxidoreductase, EC 1.1.1.100, 2.3.1.85, 2.3.1.86
   NADP + (R)-3-Hydroxybutanoyl-[acyl-carrier protein] <-> NADPH + H+ + Acetoacetyl-ACP  (cytosol)
   Genes: FSW8-bin-3_CDS_2930 or FSW8-bin-3_CDS_2299 or FSW8-bin-3_CDS_2664 or FSW8-bin-3_CDS_2000 or FSW8-bin-3_CDS_2980 or FSW8-bin-3_CDS_2126

14. rxn07579, EC 1.3.1.-, 1.3.1.9
   NADH + H+ + (2E)-Octadecenoyl-[acp] <-> NAD + Stearoyl-[acyl-carrier protein]  (cytosol)
   Genes: FSW8-bin-3_CDS_2929

15. Octanoyl acyl carrier protein malonyl CoA C acyltransferasedecarboxylating oxoacyl and enoyl reducing, EC 1.3.1.9, 2.3.1.86
   NADH + H+ + (2E)-Octenoyl-[acp] -> NAD + Octanoyl-ACP  (cytosol)
   Genes: FSW8-bin-3_CDS_2929

16. Octanoyl acyl carrier protein malonyl acyl carrier protein C acyltransferase decarboxylating, EC 2.3.1.179, 2.3.1.180, 2.3.1.41
   H+ + Octanoyl-ACP + Malonyl-acyl-carrierprotein- -> CO2 + 3-oxodecanoyl-acp + ACP  (cytosol)
   Genes: FSW8-bin-3_CDS_2514 or FSW8-bin-3_CDS_1665

17. Palmitate:CoA ligase (AMP-forming), EC 6.2.1.3
   ATP + CoA + Palmitate -> PPi + AMP + H+ + Palmitoyl-CoA  (cytosol)
   Genes: FSW8-bin-3_CDS_2387

18. (3R)-3-Hydroxyoctanoyl-[acyl-carrier-protein]:NADP+ oxidoreductase, EC 1.1.1.100, 2.3.1.85, 2.3.1.86
   NADP + (R)-3-Hydroxyoctanoyl-[acyl-carrier protein] <-> NADPH + H+ + 3-oxooctanoyl-acp  (cytosol)
   Genes: FSW8-bin-3_CDS_2930 or FSW8-bin-3_CDS_2299 or FSW8-bin-3_CDS_2126 or FSW8-bin-3_CDS_2664 or FSW8-bin-3_CDS_2980 or FSW8-bin-3_CDS_2000

19. Hexadecanoyl acyl carrier protein malonyl CoA C acyltransferasedecarboxylating oxoacyl and enoyl reducing, EC 1.3.1.9, 2.3.1.86
   NADH + H+ + (2E)-Hexadecenoyl-[acp] -> NAD + hexadecanoyl-acp  (cytosol)
   Genes: FSW8-bin-3_CDS_2929

20. Tetradecanoyl acyl carrier protein malonyl CoA C acyltransferasedecarboxylating oxoacyl and enoyl reducing, EC 1.3.1.9, 2.3.1.86
   NADH + H+ + (2E)-Tetradecenoyl-[acp] -> NAD + Myristoyl-ACP  (cytosol)
   Genes: FSW8-bin-3_CDS_2929

21. Tetradecanoyl acyl carrier protein malonyl acyl carrier protein C acyltransferase decarboxylating, EC 2.3.1.179, 2.3.1.180, 2.3.1.41
   H+ + Myristoyl-ACP + Malonyl-acyl-carrierprotein- -> CO2 + 3-oxohexadecanoyl-acp + ACP  (cytosol)
   Genes: FSW8-bin-3_CDS_1665 or FSW8-bin-3_CDS_2514

22. Hexanoyl acyl carrier protein malonyl CoA C acyltransferasedecarboxylating oxoacyl and enoyl reducing, EC 1.3.1.9, 2.3.1.86
   NADH + H+ + (2E)-Hexenoyl-[acp] -> NAD + Hexanoyl-ACP  (cytosol)
   Genes: FSW8-bin-3_CDS_2929

23. hexanoyl acyl carrier protein malonyl acyl carrier protein C acyltransferase decarboxylating, EC 2.3.1.179, 2.3.1.180, 2.3.1.41
   H+ + Hexanoyl-ACP + Malonyl-acyl-carrierprotein- -> CO2 + 3-oxooctanoyl-acp + ACP  (cytosol)
   Genes: FSW8-bin-3_CDS_2514 or FSW8-bin-3_CDS_1665

Subsystem: Fatty acid biosynthesis